Carnobacterium_maltaromaticum_S44_bc39_testmultiplegenomes (TheMEMOLab/SalmonMicrobialGenomeAtlas_SMGA): NAD metabolism
Organism: Carnobacterium maltaromaticum
14 reactions and 21 genes.

- ATP + NAD+ => ADP + H+ + NADP+ in the cytosol. NAD Kinase (EC 2.7.1.23), encoded by Carnobacterium_maltaromaticum_S44_bc39__testmultiplegenomes.RAST.CDS.2738.
- dTTP + NAD+ => dTDP + H+ + NADP+ in the cytosol. NAD kinase (dTTP) (EC 2.7.1.23), encoded by Carnobacterium_maltaromaticum_S44_bc39__testmultiplegenomes.RAST.CDS.2738.
- ATP + H+ + NMN => NAD+ + Diphosphate in the cytosol. nicotinamide-nucleotide adenylyltransferase (EC 2.7.7.1, 2.7.7.18), encoded by Carnobacterium_maltaromaticum_S44_bc39__testmultiplegenomes.RAST.CDS.1393.
- Hydrogen peroxide + H+ + NADH => 2 H2O + NAD+ in the cytosol. NADH peroxidase, encoded by Carnobacterium_maltaromaticum_S44_bc39__testmultiplegenomes.RAST.CDS.77 or Carnobacterium_maltaromaticum_S44_bc39__testmultiplegenomes.RAST.CDS.3574 or Carnobacterium_maltaromaticum_S44_bc39__testmultiplegenomes.RAST.CDS.3573.
- phosphate + N-Ribosylnicotinamide <=> H+ + Nicotinamide + alpha-D-Ribose 1-phosphate in the cytosol. Purine-Nucleoside Phosphorylase (EC 2.4.2, 2.4.2.1), encoded by (Carnobacterium_maltaromaticum_S44_bc39__testmultiplegenomes.RAST.CDS.1880 or Carnobacterium_maltaromaticum_S44_bc39__testmultiplegenomes.RAST.CDS.1796 or Carnobacterium_maltaromaticum_S44_bc39__testmultiplegenomes.RAST.CDS.3215) or (Carnobacterium_maltaromaticum_S44_bc39__testmultiplegenomes.RAST.CDS.1796 or Carnobacterium_maltaromaticum_S44_bc39__testmultiplegenomes.RAST.CDS.3215).
- H2O + Nicotinamide => Nicotinate + Ammonium in the cytosol. nicotinamidase (EC 3.5.1.19), encoded by Carnobacterium_maltaromaticum_S44_bc39__testmultiplegenomes.RAST.CDS.1445 or Carnobacterium_maltaromaticum_S44_bc39__testmultiplegenomes.RAST.CDS.1446.
- ATP + H2O + Nicotinate + 5-Phospho-alpha-D-ribose 1-diphosphate => ADP + Nicotinate D-ribonucleotide + phosphate + Diphosphate in the cytosol. nicotinic acid mononucleotide pyrophosphorylase (EC 6.3.4.21), encoded by Carnobacterium_maltaromaticum_S44_bc39__testmultiplegenomes.RAST.CDS.3133 or Carnobacterium_maltaromaticum_S44_bc39__testmultiplegenomes.RAST.CDS.3132 or Carnobacterium_maltaromaticum_S44_bc39__testmultiplegenomes.RAST.CDS.3131.
- ATP + H+ + Nicotinate D-ribonucleotide => Deamino-NAD+ + Diphosphate in the cytosol. Nicotinate-Nucleotide Adenylyltransferase (EC 2.7.7.1, 2.7.7.18), encoded by Carnobacterium_maltaromaticum_S44_bc39__testmultiplegenomes.RAST.CDS.1393.
- ATP + Deamino-NAD+ + Ammonium => AMP + H+ + NAD+ + Diphosphate in the cytosol. NAD synthase (nh3) (EC 6.3.1.5, 6.3.5.1), encoded by Carnobacterium_maltaromaticum_S44_bc39__testmultiplegenomes.RAST.CDS.3130.
- 5,6-Dimethylbenzimidazole + Nicotinate D-ribonucleotide => N1-(5-Phospho-alpha-D-ribosyl)-5,6-dimethylbenzimidazole + H+ + Nicotinate in the cytosol. Nicotinate-nucleotide dimethylbenzimidazole phosphoribosyltransferase (EC 2.4.2.21), no gene assigned.
- H+ + Nicotinate + 5-Phospho-alpha-D-ribose 1-diphosphate => Nicotinate D-ribonucleotide + Diphosphate in the cytosol. NAPRTase (EC 2.4.2.11), encoded by Carnobacterium_maltaromaticum_S44_bc39__testmultiplegenomes.RAST.CDS.3132 or Carnobacterium_maltaromaticum_S44_bc39__testmultiplegenomes.RAST.CDS.3133 or Carnobacterium_maltaromaticum_S44_bc39__testmultiplegenomes.RAST.CDS.3131.
- H2O + Nicotinate D-ribonucleotide => Nicotinate D-ribonucleoside + phosphate in the cytosol. Nicotinate D-Ribonucleotide Phosphohydrolase (EC 3.1.3.-, 3.1.3.5), encoded by Carnobacterium_maltaromaticum_S44_bc39__testmultiplegenomes.RAST.CDS.4132 or Carnobacterium_maltaromaticum_S44_bc39__testmultiplegenomes.RAST.CDS.231 or Carnobacterium_maltaromaticum_S44_bc39__testmultiplegenomes.RAST.CDS.4131 or Carnobacterium_maltaromaticum_S44_bc39__testmultiplegenomes.RAST.CDS.230.
- H+ + Nicotinate + alpha-D-Ribose 1-phosphate <=> Nicotinate D-ribonucleoside + phosphate in the cytosol. nucleotide phosphatase (EC 2.4.2.1), encoded by Carnobacterium_maltaromaticum_S44_bc39__testmultiplegenomes.RAST.CDS.3215 or Carnobacterium_maltaromaticum_S44_bc39__testmultiplegenomes.RAST.CDS.1796 or Carnobacterium_maltaromaticum_S44_bc39__testmultiplegenomes.RAST.CDS.1880.
- H2O + NMN <=> Ammonium + Nicotinate D-ribonucleotide in the cytosol. Nicotinamide-D-Ribonucleotide Amidohydrolase, encoded by Carnobacterium_maltaromaticum_S44_bc39__testmultiplegenomes.RAST.CDS.2465 or Carnobacterium_maltaromaticum_S44_bc39__testmultiplegenomes.RAST.CDS.2464 or Carnobacterium_maltaromaticum_S44_bc39__testmultiplegenomes.RAST.CDS.2463.